One subsystem of phaeogem Ectocarpus sp3 FEMALE, a genome-scale metabolic model of Ectocarpus: 6 reactions and 24 genes.

- protoheme + 3 dioxygen + 3 a reduced [NADPH-hemoprotein reductase] + 2 H+ -> (Z,Z)-biliverdin-IX α + Fe2+ + carbon monoxide + 3 an oxidized [NADPH-hemoprotein reductase] + 3 H2O in the cytosol. ORP33 proteins, encoded by Ecto_sp3_F_contig1017_251_1.
- (Z,Z)-biliverdin-IX α + NAD(P)H + H+ -> NAD(P)+ + (Z,Z)-bilirubin-IX α in the cytosol. Bilirubin:NAD+ oxidoreductase, encoded by Ecto_sp3_F_contig13084_2360_1.
- UDP-α-D-glucuronate + (Z,Z)-bilirubin-IX α -> UDP + C8-β-glucuronosyl-bilirubin-IX α in the cytosol. glucuronosyltransferase, encoded by (Ecto_sp3_F_contig6315_14363_1) or (Ecto_sp3_F_contig6595_14651_1) or (Ecto_sp3_F_contig9649_17735_1) or (Ecto_sp3_F_contig21218_6368_1) or (Ecto_sp3_F_contig7394_15530_1) or (Ecto_sp3_F_contig18056_5113_1) or (Ecto_sp3_F_contig9254_17392_1) or (Ecto_sp3_F_contig8128_16321_1) or (Ecto_sp3_F_contig15384_3754_1) or (Ecto_sp3_F_contig3740_10331_1) or (Ecto_sp3_F_contig5366_13041_1) or (Ecto_sp3_F_contig245_7393_1) or (Ecto_sp3_F_contig21739_6546_1) or (Ecto_sp3_F_contig4313_11319_1 and Ecto_sp3_F_contig18182_5165_1) or (Ecto_sp3_F_contig144_3189_1) or (Ecto_sp3_F_contig722_15348_1) or (Ecto_sp3_F_contig3740_10331_1 and Ecto_sp3_F_contig9649_17735_1 and Ecto_sp3_F_contig9254_17392_1) or (Ecto_sp3_F_contig9661_17750_1) or (Ecto_sp3_F_contig13252_2482_1) or (Ecto_sp3_F_contig20304_6041_1) or (Ecto_sp3_F_contig34193_9731_1) or (Ecto_sp3_F_contig2193_6603_1).
- UDP-α-D-glucuronate + C8-β-glucuronosyl-bilirubin-IX α -> UDP + bis(β-glucosyluronate)bilirubin-IX α in the cytosol. glucuronosyltransferase, encoded by (Ecto_sp3_F_contig21218_6368_1) or (Ecto_sp3_F_contig7394_15530_1) or (Ecto_sp3_F_contig9254_17392_1) or (Ecto_sp3_F_contig18056_5113_1) or (Ecto_sp3_F_contig9649_17735_1) or (Ecto_sp3_F_contig3740_10331_1) or (Ecto_sp3_F_contig8128_16321_1) or (Ecto_sp3_F_contig34193_9731_1) or (Ecto_sp3_F_contig2193_6603_1) or (Ecto_sp3_F_contig6315_14363_1) or (Ecto_sp3_F_contig6595_14651_1) or (Ecto_sp3_F_contig15384_3754_1) or (Ecto_sp3_F_contig5366_13041_1) or (Ecto_sp3_F_contig245_7393_1) or (Ecto_sp3_F_contig21739_6546_1) or (Ecto_sp3_F_contig4313_11319_1 and Ecto_sp3_F_contig18182_5165_1) or (Ecto_sp3_F_contig144_3189_1) or (Ecto_sp3_F_contig722_15348_1) or (Ecto_sp3_F_contig3740_10331_1 and Ecto_sp3_F_contig9649_17735_1 and Ecto_sp3_F_contig9254_17392_1) or (Ecto_sp3_F_contig9661_17750_1) or (Ecto_sp3_F_contig13252_2482_1) or (Ecto_sp3_F_contig20304_6041_1).
- UDP-α-D-glucuronate + (Z,Z)-bilirubin-IX α -> C12-β-glucuronosyl-bilirubin-IX α + UDP in the cytosol. glucuronosyltransferase, encoded by (Ecto_sp3_F_contig6315_14363_1) or (Ecto_sp3_F_contig6595_14651_1) or (Ecto_sp3_F_contig9649_17735_1) or (Ecto_sp3_F_contig21218_6368_1) or (Ecto_sp3_F_contig7394_15530_1) or (Ecto_sp3_F_contig18056_5113_1) or (Ecto_sp3_F_contig9254_17392_1) or (Ecto_sp3_F_contig8128_16321_1) or (Ecto_sp3_F_contig15384_3754_1) or (Ecto_sp3_F_contig3740_10331_1) or (Ecto_sp3_F_contig5366_13041_1) or (Ecto_sp3_F_contig245_7393_1) or (Ecto_sp3_F_contig21739_6546_1) or (Ecto_sp3_F_contig4313_11319_1 and Ecto_sp3_F_contig18182_5165_1) or (Ecto_sp3_F_contig144_3189_1) or (Ecto_sp3_F_contig722_15348_1) or (Ecto_sp3_F_contig3740_10331_1 and Ecto_sp3_F_contig9649_17735_1 and Ecto_sp3_F_contig9254_17392_1) or (Ecto_sp3_F_contig9661_17750_1) or (Ecto_sp3_F_contig13252_2482_1) or (Ecto_sp3_F_contig20304_6041_1) or (Ecto_sp3_F_contig34193_9731_1) or (Ecto_sp3_F_contig2193_6603_1).
- UDP-α-D-glucuronate + C12-β-glucuronosyl-bilirubin-IX α -> UDP + bis(β-glucosyluronate)bilirubin-IX α in the cytosol. glucuronosyltransferase, encoded by (Ecto_sp3_F_contig9649_17735_1) or (Ecto_sp3_F_contig21218_6368_1) or (Ecto_sp3_F_contig7394_15530_1) or (Ecto_sp3_F_contig722_15348_1) or (Ecto_sp3_F_contig3740_10331_1 and Ecto_sp3_F_contig9649_17735_1 and Ecto_sp3_F_contig9254_17392_1) or (Ecto_sp3_F_contig9661_17750_1) or (Ecto_sp3_F_contig245_7393_1) or (Ecto_sp3_F_contig9254_17392_1) or (Ecto_sp3_F_contig13252_2482_1) or (Ecto_sp3_F_contig20304_6041_1) or (Ecto_sp3_F_contig3740_10331_1) or (Ecto_sp3_F_contig8128_16321_1) or (Ecto_sp3_F_contig15384_3754_1) or (Ecto_sp3_F_contig18056_5113_1) or (Ecto_sp3_F_contig21739_6546_1) or (Ecto_sp3_F_contig6595_14651_1) or (Ecto_sp3_F_contig6315_14363_1) or (Ecto_sp3_F_contig34193_9731_1) or (Ecto_sp3_F_contig2193_6603_1) or (Ecto_sp3_F_contig5366_13041_1) or (Ecto_sp3_F_contig4313_11319_1 and Ecto_sp3_F_contig18182_5165_1) or (Ecto_sp3_F_contig144_3189_1).

Subsystem: heme degradation I